Inositol phosphate metabolism in Escherichia coli KTE196
Subsystem of AGORA2 Escherichia coli KTE196, a genome-scale metabolic model of Escherichia coli KTE196, version 2.01. It holds 9 reactions and 9 genes.

- H2O + 1-phosphatidyl-1D-myo-inositol 3,4-bisphosphate(5-) -> 1-phosphatidyl-1D-myo-inositol 3-phosphate(3-) + phosphate in the cytosol. 1-Phosphatidyl-1D-Myo-Inositol-3, 4-Bisphosphate 4-Phosphohydrolase (EC 3.1.3.66), encoded by A153_RS19875.
- ATP + 1D-myo-inositol 1,4,5-trisphosphate(6-) -> ADP + H+ + 1D-myo-inositol 1,3,4,5-tetrakisphosphate(8-) in the cytosol. Inositol-1, 4, 5-Trisphosphate 3-Kinase, encoded by A153_RS14445 or WP_001612738.1.
- H2O + 1D-myo-inositol 1-phosphate(2-) -> myo-inositol + phosphate in the cytosol. Myo-Inositol 1-Phosphatase (EC 3.1.3.25), encoded by A153_RS06105.
- H2O + 1D-myo-Inositol 3,4-bisphosphate -> 1D-myo-inositol 3-phosphate(2-) + phosphate in the cytosol. Inositol-3, 4-Bisphosphate 4-Phosphatase (EC 3.1.3.66), encoded by A153_RS19875.
- H2O + 1D-myo-inositol 3-phosphate(2-) -> myo-inositol + phosphate in the cytosol. Myo-Inositol 3-Phosphatase (EC 3.1.3.25), encoded by A153_RS06105.
- H2O + 1D-myo-inositol 4-phosphate(2-) -> myo-inositol + phosphate in the cytosol. Myo-Inositol 4-Phosphatase (EC 3.1.3.25), encoded by A153_RS06105.
- H2O + myo-inositol hexakisphosphate(12-) <-> myo-inositol 1,3,4,5,6-pentakisphosphate(10-) + phosphate in the cytosol. myo-Inositol-hexakisphosphate 6-phosphohydrolase, encoded by A153_RS18845 or WP_001132956.1.
- H2O + 1-phosphatidyl-1D-myo-inositol 3,4,5-trisphosphate(7-) <-> phosphatidylinositol 4,5-bisphosphate + phosphate in the cytosol. Phosphatidylinositol-3,4,5-trisphosphate 3-phosphohydrolase, encoded by WP_000491517.1.
- ATP + 1-phosphatidyl-1D-myo-inositol 4-phosphate(3-) <-> ADP + H+ + phosphatidylinositol 4,5-bisphosphate in the cytosol. ATP:1-phosphatidyl-1D-myo-inositol-4-phosphate 5-phosphotransferase, encoded by WP_000818618.1 or WP_000193393.1.